Purine and Pyrimidine Biosynthesis in Escherichia coli (genome 562.30433)
Subsystem of BiGGr 562_30433, a genome-scale metabolic model of Escherichia coli (genome 562.30433). It holds 26 reactions and 21 genes.
The model file names no subsystems; reactions are grouped by the subsystem or pathway that their identifiers have in BiGG, VMH, KEGG or MetaCyc, so a group may be only a fragment of its pathway.

reaction | equation | compartment | EC | gene rule | PMID
dihydroorotase | (S)-dihydroorotate + H2O <-> N-carbamoyl-L-aspartate(2-) + hydron | cytosol | 3.5.2.3 | MEKAAHDD_01231 | -
orotidine-5'-phosphate decarboxylase | hydron + orotidine 5'-phosphate(3-) -> CO2 + uridine 5'-monophosphate(2-) | cytosol | 4.1.1.23 | MEKAAHDD_01551 | -
GMP reductase | guanosine 5'-monophosphate(2-) + 2 hydron + NADPH(4-) -> IMP(2-) + NADP(3-) + ammonium | cytosol | 1.7.1.7 | MEKAAHDD_00100 | -
IMP cyclohydrolase | H2O + IMP(2-) <-> 5-formamido-1-(5-phospho-D-ribosyl)imidazole-4-carboxamide(2-) | cytosol | 2.1.2.3, 3.5.4.10 | MEKAAHDD_04718 | -
phosphoribosylaminoimidazolecarboxamide formyltransferase | (6R)-10-formyltetrahydrofolate(2-) + 5-amino-1-(5-phospho-D-ribosyl)imidazole-4-carboxamide(2-) <-> 5-formamido-1-(5-phospho-D-ribosyl)imidazole-4-carboxamide(2-) + (6S)-5,6,7,8-tetrahydrofolate(2-) | cytosol | 2.1.2.3 | MEKAAHDD_04718 | -
phosphoribosylglycinamide formyltransferase | (6R)-10-formyltetrahydrofolate(2-) + N(1)-(5-phospho-beta-D-ribosyl)glycinamide(1-) <-> N(2)-formyl-N(1)-(5-phospho-beta-D-ribosyl)glycinamide(2-) + hydron + (6S)-5,6,7,8-tetrahydrofolate(2-) | cytosol | 2.1.2.2 | MEKAAHDD_03027 | -
phosphoribosylformylglycinamidine synthase | ATP(4-) + N(2)-formyl-N(1)-(5-phospho-beta-D-ribosyl)glycinamide(2-) + L-glutamine + H2O -> ADP(3-) + 2-formamido-N(1)-(5-O-phosphonato-beta-D-ribosyl)acetamidine + L-glutamate(1-) + hydron + phosphate | cytosol | 6.3.5.3 | MEKAAHDD_03087 | -
phosphoribosylglycinamide synthase | ATP(4-) + glycine + 5-phospho-beta-D-ribosylaminium(1-) <-> ADP(3-) + N(1)-(5-phospho-beta-D-ribosyl)glycinamide(1-) + hydron + phosphate | cytosol | 6.3.4.13 | MEKAAHDD_04717 | -
GAR transformylase-T | ATP(4-) + formate + N(1)-(5-phospho-beta-D-ribosyl)glycinamide(1-) -> ADP(3-) + N(2)-formyl-N(1)-(5-phospho-beta-D-ribosyl)glycinamide(2-) + hydron + phosphate | cytosol | 2.1.2, 2.1.2.- | MEKAAHDD_02280 | -
IMP dehydrogenase | H2O + IMP(2-) + NAD(1-) -> hydron + NADH(2-) + 5'-xanthylate(2-) | cytosol | 1.1.1.205 | MEKAAHDD_03036 | -
GMP synthase | ATP(4-) + L-glutamine + H2O + 5'-xanthylate(2-) -> adenosine 5'-monophosphate(2-) + L-glutamate(1-) + guanosine 5'-monophosphate(2-) + 2 hydron + diphosphate(3-) | cytosol | 6.3.5.2 | MEKAAHDD_03035 | -
adenylsuccinate lyase | N(6)-(1,2-dicarboxylatoethyl)-AMP(4-) <-> adenosine 5'-monophosphate(2-) + fumarate(2-) | cytosol | 4.3.2.2 | MEKAAHDD_01368 | -
adenylosuccinate lyase | SAICAR(4-) <-> 5-amino-1-(5-phospho-D-ribosyl)imidazole-4-carboxamide(2-) + fumarate(2-) | cytosol | 4.3.2.2 | MEKAAHDD_01368 | -
Fumarate dependent DHORD | (S)-dihydroorotate + fumarate(2-) -> orotate + succinate(2-) | cytosol | 1.3.98.1 | - | -
orotate phosphoribosyltransferase | orotidine 5'-phosphate(3-) + diphosphate(3-) <-> orotate + 5-O-phosphonato-alpha-D-ribofuranosyl diphosphate(5-) | cytosol | 2.4.2.10 | MEKAAHDD_04331 | -
glutamine phosphoribosyldiphosphate amidotransferase | L-glutamine + H2O + 5-O-phosphonato-alpha-D-ribofuranosyl diphosphate(5-) -> L-glutamate(1-) + diphosphate(3-) + 5-phospho-beta-D-ribosylaminium(1-) | cytosol | 2.4.2.14 | MEKAAHDD_02856 | -
GMP synthase | ATP(4-) + ammonium + 5'-xanthylate(2-) -> adenosine 5'-monophosphate(2-) + guanosine 5'-monophosphate(2-) + 2 hydron + diphosphate(3-) | cytosol | 6.3.5.2 | MEKAAHDD_03035 | -
adenylosuccinate synthase | L-aspartate(1-) + GTP(4-) + IMP(2-) -> N(6)-(1,2-dicarboxylatoethyl)-AMP(4-) + GDP(3-) + 2 hydron + phosphate | cytosol | 6.3.4.4 | MEKAAHDD_04936 | -
dihydroorotic acid (menaquinone-8) | (S)-dihydroorotate + menaquinone-8 -> menaquinol-8 + orotate | cytosol | - | MEKAAHDD_00996 | -
phosphoribosylaminoimidazole carboxylase (mutase rxn) | 5-amino-1-(5-phosphonato-D-ribosyl)imidazole-4-carboxylate <-> 5-carboxylatoamino-1-(5-O-phosphonato-D-ribosyl)imidazole(3-) | cytosol | 5.4.99.18 | MEKAAHDD_00550 | -
dihydoorotic acid dehydrogenase (quinone8) | (S)-dihydroorotate + ubiquinone-8 -> orotate + ubiquinol-8 | cytosol | - | MEKAAHDD_00996 | -
CTP synthase (glutamine) | ATP(4-) + L-glutamine + H2O + UTP(4-) -> ADP(3-) + CTP(4-) + L-glutamate(1-) + 2 hydron + phosphate | cytosol | 6.3.4.2 | MEKAAHDD_03331 | -
phosphoribosylaminoimidazolesuccinocarboxamide synthase | 5-amino-1-(5-phosphonato-D-ribosyl)imidazole-4-carboxylate + L-aspartate(1-) + ATP(4-) -> SAICAR(4-) + ADP(3-) + hydron + phosphate | cytosol | 6.3.2.6 | MEKAAHDD_03002 | -
yUMP synthetase | D-ribofuranose 5-phosphate(2-) + uracil <-> H2O + pseudouridine 5'-phosphate(2-) | cytosol | - | MEKAAHDD_02684 | -
pseudouridine kinase | ATP(4-) + pseudouridine -> ADP(3-) + hydron + pseudouridine 5'-phosphate(2-) | cytosol | - | MEKAAHDD_02685 | -
Purine Nucleoside Phorphoramidase | N(epsilon)-(5'-guanylyl)-N(alpha)-acetyl-L-lysine methyl ester(1-) + H2O -> guanosine 5'-monophosphate(2-) + N(alpha)-acetyl-L-lysine methyl ester(1+) | cytosol | - | MEKAAHDD_01271 | -

Genes: MEKAAHDD_01231, MEKAAHDD_01551, MEKAAHDD_00996, MEKAAHDD_04331, MEKAAHDD_04718, MEKAAHDD_03036, MEKAAHDD_00550, MEKAAHDD_01368, MEKAAHDD_03331, MEKAAHDD_04936, MEKAAHDD_03035, MEKAAHDD_02280, MEKAAHDD_02856, MEKAAHDD_00100, MEKAAHDD_03027, MEKAAHDD_04717, MEKAAHDD_03087, MEKAAHDD_03002, MEKAAHDD_02684, MEKAAHDD_02685, MEKAAHDD_01271